AGORA2 Bacillus cereus HuB5 5: Biotin metabolism
Organism: Bacillus cereus HuB5 5
20 reactions and 15 genes.

- L-alanine + H+ + Pimeloyl-CoA ⇌ 8-Amino-7-oxononanoate + CO2 + CoA in the cytosol. 8-amino-7-oxononanoate synthase (EC 2.3.1.47), no gene assigned.
- 8-Amino-7-oxononanoate + S-Adenosyl-L-methionine ⇌ S-Adenosyl-4-methylthio-2-oxobutanoate + 7,8-Diaminononanoate in the cytosol. adenosylmethionine-8-amino-7-oxononanoate transaminase (EC 2.6.1.62), encoded by 1053212.3.1442.peg or 1053212.3.3047.peg or 1053212.3.3935.peg.
- ATP + CO2 + 7,8-Diaminononanoate → ADP + Dethiobiotin + 3 H+ + phosphate in the cytosol. dethiobiotin synthase (EC 6.3.3.3), encoded by 1053212.3.3934.peg.
- S-Adenosyl-L-methionine + Dethiobiotin + Sulfur → Biotin + 5-Deoxyadenosine + H+ + L-methionine in the cytosol. Biotin synthase (EC 2.8.1.6), encoded by 1053212.3.3930.peg.
- Biotin amide + H2O ⇌ Biotin + Ammonium in the cytosol. Biotin-amide amidohydrolase, encoded by IGO_RS01830 or WP_000811521.1 or IGO_RS10490 or WP_001067632.1.
- ATP + Biotin + H+ → Biotinyl-5-AMP + Diphosphate in the cytosol. Biotin-[Acetyl Coenzyme A-Carboxylase] Ligase (EC 6.2.1.11, 6.3.4.10, 6.3.4.11, 6.3.4.15, 6.3.4.9), encoded by WP_000486760.1.
- Biotinyl-5-AMP + Diphosphate → ATP + Biotin + H+ in the cytosol. biotin-[acetyl-CoA-carboxylase] ligase, irreversible (EC 6.2.1.11, 6.3.4.9, 6.3.4.10, 6.3.4.11, 6.3.4.15), encoded by WP_000486760.1.
- Apocarboxylase (Lys residue) + Biotinyl-5-AMP → AMP + Holocarboxylase (biotin covalent bound to Lys residue of apoC) + H+ in the cytosol. Holocarboxylase Synthestase (Biotin Protein Ligase), encoded by WP_000486760.1.
- Holocarboxylase (biotin covalent bound to Lys residue of apoC) + ATP + Bicarbonate → ADP + Carboxybiotin-carboxyl-carrier protein + H+ + phosphate in the cytosol. biotin-carboxyl-carrier-protein:carbon-dioxide ligase (ADP-forming), encoded by (IGO_RS19685 and unknown gene and IGO_RS19680 and IGO_RS06960) or WP_000196785.1.
- Biocytin + H2O → Biotin + L-lysine in the cytosol. Biotinidase (Biotin) (EC 3.5.1.12), encoded by IGO_RS10490 or WP_001067632.1 or WP_000811521.1 or IGO_RS01830.
- S-Adenosyl-L-methionine + Malonyl-CoA → S-Adenosyl-L-homocysteine + Malonyl-CoA methyl ester in the cytosol. Malonyl-CoA methyltransferase BioC (EC 2.1.1.197), no gene assigned.
- H+ + Malonyl-[acyl-carrier protein] + Malonyl-CoA methyl ester → 3-ketoglutaryl-ACP methyl ester + CO2 + CoA in the cytosol. Malonyl-CoA condensation catalyzed by FabH, no gene assigned.
- 3-ketoglutaryl-ACP methyl ester + H+ + NADPH → 3-hydroxyglutaryl-ACP methyl ester + NADP+ in the cytosol. 3-ketoacyl-ACP-reductase (FabG), no gene assigned.
- 3-hydroxyglutaryl-ACP methyl ester → Enoylglutaryl-ACP methyl ester + H2O in the cytosol. 3-hydroxyacyl-ACP-dehydratase (FabZ), no gene assigned.
- Enoylglutaryl-ACP methyl ester + H+ + NADPH → Glutaryl-ACP methyl ester + NADP+ in the cytosol. Enoyl-ACP-reductase (FabI), no gene assigned.
- Glutaryl-ACP methyl ester + H+ + Malonyl-[acyl-carrier protein] → 3-ketopimeloyl-ACP methyl ester + acyl carrier protein + CO2 in the cytosol. Glutaryl-ACP condensation catalyzed by FabB or FabF, no gene assigned.
- 3-ketopimeloyl-ACP methyl ester + H+ + NADPH → 3-hydroxypimeloyl-ACP methyl ester + NADP+ in the cytosol. 3-ketoacyl-ACP-reductase (FabG), no gene assigned.
- 3-hydroxypimeloyl-ACP methyl ester → Enoylpimeloyl-ACP methyl ester + H2O in the cytosol. 3-hydroxyacyl-ACP-dehydratase (FabZ), no gene assigned.
- Enoylpimeloyl-ACP methyl ester + H+ + NADPH → NADP+ + Pimeloyl-ACP methyl ester in the cytosol. Enoyl-ACP-reductase (FabI), no gene assigned.
- H2O + Pimeloyl-ACP methyl ester → H+ + methanol + Pimeloyl-ACP in the cytosol. Cleavage of ester from pimeloyl-ACP methyl ester (BioH) (EC 3.1.1.85), encoded by 1053212.3.3932_4.peg.